Phenazine biosynthesis in Toxoplasma gondii ME49
Subsystem of model_Tgondii (BioSystemsUM/merlinv4_paper), a genome-scale metabolic model of Toxoplasma gondii ME49. It holds 8 reactions.

- Oxygen + (1R,6R)-1,4,5,5a,6,9-Hexahydrophenazine-1,6-dicarboxylate <-> (1R,10aS)-1,4,10,10a-Tetrahydrophenazine-1-carboxylate + Hydrogen peroxide + CO2 in the inside. (1R,6R)-1,4,5,5a,6,9-Hexahydrophenazine-1,6-dicarboxylate + Oxygen <=> (1R,10aS)-1,4,10,10a-Tetrahydrophenazine-1-carboxylate + Hydrogen peroxide + CO2, no gene assigned.
- (1R,10aS)-1,4,10,10a-Tetrahydrophenazine-1-carboxylate <-> (1R)-1,4,5,10-Tetrahydrophenazine-1-carboxylate in the inside. (1R,10aS)-1,4,10,10a-Tetrahydrophenazine-1-carboxylate <=> (1R)-1,4,5,10-Tetrahydrophenazine-1-carboxylate, no gene assigned.
- Oxygen + (1R)-1,4,5,10-Tetrahydrophenazine-1-carboxylate <-> 5,10-Dihydrophenazine + Hydrogen peroxide + CO2 in the inside. (1R)-1,4,5,10-Tetrahydrophenazine-1-carboxylate + Oxygen <=> 5,10-Dihydrophenazine + Hydrogen peroxide + CO2, no gene assigned.
- Oxygen + 5,10-Dihydrophenazine <-> Phenazine + Hydrogen peroxide in the inside. 5,10-Dihydrophenazine + Oxygen <=> Phenazine + Hydrogen peroxide, no gene assigned.
- (5aS)-5,5a-Dihydrophenazine-1,6-dicarboxylate <-> 5,10-Dihydrophenazine-1,6-dicarboxylate in the inside. (5aS)-5,5a-Dihydrophenazine-1,6-dicarboxylate <=> 5,10-Dihydrophenazine-1,6-dicarboxylate, no gene assigned.
- Oxygen + 5,10-Dihydrophenazine-1,6-dicarboxylate <-> Phenazine-1,6-dicarboxylic acid + Hydrogen peroxide in the inside. 5,10-Dihydrophenazine-1,6-dicarboxylate + Oxygen <=> Phenazine-1,6-dicarboxylic acid + Hydrogen peroxide, no gene assigned.
- (10aS)-10,10a-Dihydrophenazine-1-carboxylate <-> 5,10-Dihydrophenazine-1-carboxylate in the inside. (10aS)-10,10a-Dihydrophenazine-1-carboxylate <=> 5,10-Dihydrophenazine-1-carboxylate, no gene assigned.
- Oxygen + 5,10-Dihydrophenazine-1-carboxylate <-> Phenazine-1-carboxylate + Hydrogen peroxide in the inside. 5,10-Dihydrophenazine-1-carboxylate + Oxygen <=> Phenazine-1-carboxylate + Hydrogen peroxide, no gene assigned.